PRPP synthesis in an organism or community that the file does not name
Subsystem of Model Exported from COBRA Toolbox (emilpaulitz/PCM), a genome-scale metabolic model of an organism or community that the file does not name. It holds 4 reactions and 4 genes.

1. R5P diphosphokinase, EC 2.7.6.1
   Adenosine 5-triphosphate + D-Ribose 5-phosphate + 0.0332833 prot_G00198 => Adenosine 5-monophosphate + H+, proton + 5-Phosphoribosyl 1-pyrophosphate  (chloroplast)
   Genes: ATTul_0_1G19580

2. R5P diphosphokinase, EC 2.7.6.1
   Adenosine 5-triphosphate + D-Ribose 5-phosphate + 0.0322731 prot_G00374 => Adenosine 5-monophosphate + H+, proton + 5-Phosphoribosyl 1-pyrophosphate  (chloroplast)
   Genes: ATTul_0_1G38960

3. R5P diphosphokinase, EC 2.7.6.1
   Adenosine 5-triphosphate + D-Ribose 5-phosphate + 0.0325179 prot_G00552 => Adenosine 5-monophosphate + H+, proton + 5-Phosphoribosyl 1-pyrophosphate  (chloroplast)
   Genes: ATTul_0_2G34360

4. R5P diphosphokinase, EC 2.7.6.1
   Adenosine 5-triphosphate + D-Ribose 5-phosphate + 0.0317078 prot_G00528 => Adenosine 5-monophosphate + H+, proton + 5-Phosphoribosyl 1-pyrophosphate  (chloroplast)
   Genes: ATTul_0_2G43310

Genes: ATTul_0_1G19580, ATTul_0_1G38960, ATTul_0_2G34360, ATTul_0_2G43310